Cysteine Metabolism in an organism or community that the file does not name
Subsystem of B3M02 (sirno/niche_expansion_data), a genome-scale metabolic model of an organism or community that the file does not name. It holds 12 reactions and 24 genes.
The model file names no subsystems; reactions are grouped by the subsystem or pathway that their identifiers have in BiGG, VMH, KEGG or MetaCyc, so a group may be only a fragment of its pathway.

1. Alanyl aminopeptidase (cys-gly), EC 3.4.13.18
   Cys-Gly + H2O => L-Cysteine + Glycine  (cytosol)
   Genes: SEED_fig_6666666_336701_peg_1070 or SEED_fig_6666666_336701_peg_2299 or SEED_fig_6666666_336701_peg_365 or SEED_fig_6666666_336701_peg_853 or SEED_fig_6666666_336701_peg_854

2. Cysteine Desulfhydrase, EC 4.4.1.8
   L-Cysteine + H2O => Hydrogen sulfide + Ammonium + Pyruvate  (cytosol)
   Genes: SEED_fig_6666666_336701_peg_2570 or SEED_fig_6666666_336701_peg_3203

3. Cysteine synthase, EC 2.5.1.65
   O-Acetyl-L-serine + Hydrogen sulfide => Acetate + L-Cysteine + H+  (cytosol)
   Genes: SEED_fig_6666666_336701_peg_3129

4. Cysteine desulfurase
   L-Cysteine => L-Alanine + Sulfur  (cytosol)
   Genes: SEED_fig_6666666_336701_peg_854

5. Sulfate adenyltransferase, EC 2.7.7.4
   ATP + GTP + H2O + Sulfate => Adenosine 5'-phosphosulfate + GDP + Phosphate + Diphosphate  (cytosol)
   Genes: SEED_fig_6666666_336701_peg_1931 or SEED_fig_6666666_336701_peg_2344 or (SEED_fig_6666666_336701_peg_2344 and SEED_fig_6666666_336701_peg_2345)

6. Adenylyl-sulfate kinase, EC 2.7.1.25
   Adenosine 5'-phosphosulfate + ATP => ADP + H+ + 3'-Phosphoadenylyl sulfate  (cytosol)
   Genes: SEED_fig_6666666_336701_peg_153 or SEED_fig_6666666_336701_peg_2347

7. Phosphoadenylyl-sulfate reductase (thioredoxin), EC 1.8.4.8
   3'-Phosphoadenylyl sulfate + Reduced thioredoxin => 2 H+ + Adenosine 3',5'-bisphosphate + Sulfite + Oxidized thioredoxin  (cytosol)
   Genes: SEED_fig_6666666_336701_peg_1929 or SEED_fig_6666666_336701_peg_3355 or (SEED_fig_6666666_336701_peg_1929 and SEED_fig_6666666_336701_peg_2573) or (SEED_fig_6666666_336701_peg_1929 and SEED_fig_6666666_336701_peg_3355)

8. 3',5'-bisphosphate nucleotidase, EC 3.1.3.7
   H2O + Adenosine 3',5'-bisphosphate => AMP + Phosphate  (cytosol)
   Genes: SEED_fig_6666666_336701_peg_377

9. Sulfite reductase  NADPH2, EC 1.8.1.2
   5 H+ + 3 NADPH + Sulfite => 3 H2O + Hydrogen sulfide + 3 NADP+  (cytosol)
   Genes: SEED_fig_6666666_336701_peg_1927 and SEED_fig_6666666_336701_peg_1928

10. Phosphoadenylyl-sulfate reductase (glutaredoxin), EC 1.8.4.8
   Glutaredoxin (reduced) + 3'-Phosphoadenylyl sulfate => Glutaredoxin (oxidized) + 2 H+ + Adenosine 3',5'-bisphosphate + Sulfite  (cytosol)
   Genes: SEED_fig_6666666_336701_peg_1488 or SEED_fig_6666666_336701_peg_1929 or SEED_fig_6666666_336701_peg_2270 or (SEED_fig_6666666_336701_peg_1488 and SEED_fig_6666666_336701_peg_1929) or (SEED_fig_6666666_336701_peg_1929 and SEED_fig_6666666_336701_peg_2270)

11. Serine O-acetyltransferase, EC 2.3.1.30
   Acetyl-CoA + L-Serine <=> O-Acetyl-L-serine + CoA  (cytosol)
   Genes: SEED_fig_6666666_336701_peg_146 or SEED_fig_6666666_336701_peg_3013

12. O-acetyl-L-serine sulfhydrylase, EC 2.5.1.47
   O-Acetyl-L-serine + Thiosulfate => Acetate + S-Sulfo-L-cysteine  (cytosol)
   Genes: SEED_fig_6666666_336701_peg_3187

Genes: SEED_fig_6666666_336701_peg_153, SEED_fig_6666666_336701_peg_2347, SEED_fig_6666666_336701_peg_1070, SEED_fig_6666666_336701_peg_2299, SEED_fig_6666666_336701_peg_365, SEED_fig_6666666_336701_peg_853, SEED_fig_6666666_336701_peg_854, SEED_fig_6666666_336701_peg_377, SEED_fig_6666666_336701_peg_2570, SEED_fig_6666666_336701_peg_3203, SEED_fig_6666666_336701_peg_3129, SEED_fig_6666666_336701_peg_1929, SEED_fig_6666666_336701_peg_3355, SEED_fig_6666666_336701_peg_2573, SEED_fig_6666666_336701_peg_1488, SEED_fig_6666666_336701_peg_2270, SEED_fig_6666666_336701_peg_1931, SEED_fig_6666666_336701_peg_2344, SEED_fig_6666666_336701_peg_2345, SEED_fig_6666666_336701_peg_146, SEED_fig_6666666_336701_peg_3013, SEED_fig_6666666_336701_peg_3187, SEED_fig_6666666_336701_peg_1927, SEED_fig_6666666_336701_peg_1928